De Novo Triacylglycerol Biosynthesis TG(10:0/8:0/a-17:0) (SMP0105050, PW106091)

Organism: Rattus norvegicus
Category: Metabolic

Summary:
A triglyceride (TG, triacylglycerol, TAG, or triacylglyceride) is an ester derived from glycerol and three fatty acids. Triglycerides are the main constituents of body fat in humans and other animals, as well as vegetable fat. They are also present in the blood to enable the bidirectional transference of adipose fat and blood glucose from the liver, and are a major component of human skin oils (Wikipedia). De novo biosynthesis of triglycerides is also known as the phosphatidic acid pathway, and it is mainly associated with the liver and adipose tissue. All membrane-localized enzymes are coloured dark green in the image. First, dihydroxyacetone phosphate (or glycerone phosphate) from glycolysis is used by the cytosolic enzyme glycerol-3-phosphate dehydrogenase [NAD(+)] to synthesize sn-glycerol 3-phosphate. Second, the mitochondrial outer membrane enzyme glycerol-3-phosphate acyltransferase esterifies an acyl-group to the sn-1 position of sn-glycerol 3-phosphate to form 1-acyl-sn-glycerol 3-phosphate (lysophosphatidic acid or LPA). The next three steps are localized to the endoplasmic reticulum membrane. The enzyme 1-acyl-sn-glycerol-3-phosphate acyltransferase converts LPA into phosphatidic acid (1,2-diacyl-sn-glycerol 3-phosphate) by esterifying an acyl-group to the sn-2 position of the glycerol backbone. Next, magnesium-dependent phosphatidate phosphatase catalyzes the conversion of phosphatidic acid into diacylglycerol. Last, the enzyme diacylglycerol O-acyltransferase synthesizes triacylglycerol from diacylglycerol and a fatty acyl-CoA.

Steps:
1. NADH + Dihydroxyacetone phosphate + Hydrogen Ion => NAD + Glycerol 3-phosphate; enzyme: Glycerol-3-phosphate dehydrogenase [NAD(+)], cytoplasmic (Gpd1l)
2. Decanoyl-CoA + Glycerol 3-phosphate => Coenzyme A + LPA(10:0/0:0); enzyme: Glycerol-3-phosphate acyltransferase 2, mitochondrial (Gpat2)
3. Transport: LPA(10:0/0:0) [Mitochondrial Outer Membrane] => LPA(10:0/0:0) [Endoplasmic Reticulum Membrane]
4. LPA(10:0/0:0) + Octanoyl-CoA => Coenzyme A + PA(10:0/8:0); enzyme: 1-acylglycerol-3-phosphate O-acyltransferase 1
5. Water + PA(10:0/8:0) => DG(10:0/8:0/0:0) + Phosphate; enzyme: Lipin 2
6. Anteisoheptadecanoyl-CoA + DG(10:0/8:0/0:0) => Coenzyme A + TG(10:0/8:0/a-17:0); enzyme: Diacylglycerol O-acyltransferase (Dgat1)

Linked pathways:
Glycolysis via Dihydroxyacetone phosphate

Proteins:
Glycerol-3-phosphate dehydrogenase [NAD(+)] (Gpd1l, D3ZAP9); Glycerol-3-phosphate acyltransferase 2, mitochondrial (Gpat2, D3ZI76); 1-acylglycerol-3-phosphate O-acyltransferase 1; Lipin 2; Diacylglycerol O-acyltransferase 1 (Dgat1, Q9ERM3)

Metabolites:
Anteisoheptadecanoyl-CoA; Coenzyme A; DG(10:0/8:0/0:0); Decanoyl-CoA; Dihydroxyacetone phosphate; Glycerol 3-phosphate; Hydrogen Ion; LPA(10:0/0:0); NAD; NADH; Octanoyl-CoA; PA(10:0/8:0); Phosphate; TG(10:0/8:0/a-17:0); Water